One subsystem of KBase model GCF_000196815.1, a genome-scale metabolic model of Nitrospira defluvii: 8 reactions and 23 genes.
The model file names no subsystems; reactions are grouped by the subsystem or pathway that their identifiers have in BiGG, VMH, KEGG or MetaCyc, so a group may be only a fragment of its pathway.

- 2 H+ [cytosol] + H2 [cytosol] + Ubiquinone-8 [cytosol] -> 2 H+ [extracellular space] + Ubiquinol-8 [cytosol]. hydrogenase (ubiquinone-8: 2 protons) (EC 1.18.99.1), encoded by NIDE_RS19445 and NIDE_RS19430 and NIDE_RS11965 and NIDE_RS19450 and NIDE_RS19425.
- FADH2 + Ubiquinone-8 -> FAD + H+ + Ubiquinol-8 in the cytosol. succinate dehyrdogenase, encoded by NIDE_RS01425 and NIDE_RS03860 and NIDE_RS11540.
- NADH + H+ + 2-Demethylmenaquinone 8 -> NAD + 2-Demethylmenaquinol 8 in the cytosol. quinone reductase (EC 1.6.5.2, 1.6.5.3), encoded by NIDE_RS00130 or (NIDE_RS20000 and NIDE_RS08125).
- NADH [cytosol] + NADP [cytosol] + 2 H+ [extracellular space] <-> NAD [cytosol] + NADPH [cytosol] + 2 H+ [cytosol]. NAD(P) transhydrogenase (EC 1.6.1.1), encoded by NIDE_RS05545 and NIDE_RS11575.
- 2 H+ [cytosol] + Nitrate [cytosol] + Ubiquinol-8 [cytosol] -> H2O [cytosol] + 2 H+ [extracellular space] + Nitrite [cytosol] + Ubiquinone-8 [cytosol]. Nitrate reductase (Ubiquinol-8) (EC 1.7.99.4), encoded by NIDE_RS16930 or (NIDE_RS14875 and NIDE_RS14790 and NIDE_RS14880 and NIDE_RS14785) or NIDE_RS04165.
- 2 H+ [cytosol] + Nitrate [cytosol] + Menaquinol 8 [cytosol] <-> H2O [cytosol] + 2 H+ [extracellular space] + Nitrite [cytosol] + Menaquinone 8 [cytosol]. Nitrate reductase (Menaquinol-8), encoded by NIDE_RS16930 or (NIDE_RS14785 and NIDE_RS14790 and NIDE_RS14875 and NIDE_RS14880) or NIDE_RS04165.
- NADH + H+ + Menaquinone 8 -> NAD + Menaquinol 8 in the cytosol. NADH dehydrogenase (menaquinone-8 & 0 protons) (EC 1.6.5.3), encoded by NIDE_RS00130 or (NIDE_RS20000 and NIDE_RS08125).
- 0.5 O2 [cytosol] + 2 H+ [cytosol] + Menaquinol 8 [cytosol] -> H2O [cytosol] + 2 H+ [extracellular space] + Menaquinone 8 [cytosol]. cytochrome oxidase bd (menaquinol-8: 2 protons), encoded by (NIDE_RS17730 and NIDE_RS04140) or NIDE_RS11965 or NIDE_RS11960 or NIDE_RS11590.

Subsystem: Oxidative Phosphorylation